Inositol phosphate metabolism in Salmonella enterica subsp enterica serovar Agona str 10 A 05
Subsystem of AGORA2 Salmonella enterica subsp enterica serovar Agona str 10 A 05, a genome-scale metabolic model of Salmonella enterica subsp enterica serovar Agona str 10 A 05, version 2.01. It holds 17 reactions and 21 genes.

reaction | equation | compartment | EC | gene rule | PMID
1-Phosphatidyl-1D-Myo-Inositol-3, 4-Bisphosphate 4-Phosphohydrolase | H2O + 1-phosphatidyl-1D-myo-inositol 3,4-bisphosphate(5-) → 1-phosphatidyl-1D-myo-inositol 3-phosphate(3-) + phosphate | cytosol | 3.1.3.66 | SA10_RS26895 | -
Phosphatidylinositol-3, 4, 5-Trisphosphate 3-Phosphatase | H2O + 1-phosphatidyl-1D-myo-inositol 3,4-bisphosphate(5-) → 1-phosphatidyl-1D-myo-inositol 4-phosphate(3-) + phosphate | cytosol | 3.1.3.67 | WP_000106854.1 | -
ATP:1-phosphatidyl-1D-myo-inositol-4-phosphate 5-phosphotransferase | ATP + 1-phosphatidyl-1D-myo-inositol 4-phosphate(3-) ⇌ ADP + H+ + phosphatidylinositol 4,5-bisphosphate | cytosol | - | WP_000983569.1 or WP_000818621.1 | -
Phosphatidylinositol-3,4,5-trisphosphate 3-phosphohydrolase | H2O + 1-phosphatidyl-1D-myo-inositol 3,4,5-trisphosphate(7-) ⇌ phosphatidylinositol 4,5-bisphosphate + phosphate | cytosol | - | WP_000948795.1 | -
Inositol-1, 3-Bisphosphate 3-Phosphatase | H2O + 1D-myo-Inositol 1,3-bisphosphate → 1D-myo-inositol 1-phosphate(2-) + phosphate | cytosol | 3.1.3.64 | WP_000106854.1 | -
Myo-Inositol 1-Phosphatase | H2O + 1D-myo-inositol 1-phosphate(2-) → myo-inositol + phosphate | cytosol | 3.1.3.25 | SA10_RS19395 | -
inositol 2 dehydrogenase | myo-inositol + NAD+ → 2-Inosose + H+ + NADH | cytosol | 1.1.1.18 | WP_000172704.1 or WP_000736098.1 | -
2-Inosose dehydratase | 2-Inosose → D-2,3-Diketo 4-deoxy-epi-inositol + H2O | cytosol | 4.2.1.44 | SA10_RS26790 | -
D-2,3-Diketo 4-deoxy-epi-inositol dehydratase | D-2,3-Diketo 4-deoxy-epi-inositol + H2O → 2-deoxy-5-keto-D-gluconic acid + H+ | cytosol | 3.7.1 | SA10_RS26760 | -
5-deoxy-glucuronate isomerase (EC 5.3.1.-) | 5-Deoxy glucuronic acid ⇌ 2-deoxy-5-keto-D-gluconic acid | cytosol | 5.3.1.30 | SA10_RS26805 or WP_000002010.1 | -
2-Deoxy-5-Keto-D-gluconate kinase | ATP + 2-deoxy-5-keto-D-gluconic acid → ADP + 6-phosphonato-5-dehydro-2-deoxy-D-gluconate(3-) + H+ | cytosol | 2.7.1.92 | SA10_RS26765 and (SA10_RS26805 or WP_000002010.1) | -
D-2,3-Dikety 4-deoxy-epi-inisitol dehydratase | D-2,3-Diketo 4-deoxy-epi-inositol + H2O → 5-Deoxy glucuronic acid + H+ | cytosol | 3.7.1.22 | SA10_RS26760 or (SA10_RS22175 or WP_001098923.1) | -
Inositol-1, 4, 5-Trisphosphate 3-Kinase | ATP + 1D-myo-inositol 1,4,5-trisphosphate(6-) → ADP + H+ + 1D-myo-inositol 1,3,4,5-tetrakisphosphate(8-) | cytosol | - | SA10_RS19755 or WP_000561696.1 | -
Inositol-3, 4-Bisphosphate 4-Phosphatase | H2O + 1D-myo-Inositol 3,4-bisphosphate → 1D-myo-inositol 3-phosphate(2-) + phosphate | cytosol | 3.1.3.66 | SA10_RS26895 | -
Myo-Inositol 3-Phosphatase | H2O + 1D-myo-inositol 3-phosphate(2-) → myo-inositol + phosphate | cytosol | 3.1.3.25 | SA10_RS19395 | -
Myo-Inositol 4-Phosphatase | H2O + 1D-myo-inositol 4-phosphate(2-) → myo-inositol + phosphate | cytosol | 3.1.3.25 | SA10_RS19395 | -
myo-Inositol-hexakisphosphate 6-phosphohydrolase | H2O + myo-inositol hexakisphosphate(12-) ⇌ myo-inositol 1,3,4,5,6-pentakisphosphate(10-) + phosphate | cytosol | - | WP_001132983.1 or SA10_RS21300 or SA10_RS25795 or SA10_RS29310 | -

Genes: SA10_RS26790, SA10_RS26805, WP_000002010.1, SA10_RS26765, SA10_RS26760, SA10_RS22175, WP_001098923.1, SA10_RS26895, WP_000106854.1, WP_000172704.1, WP_000736098.1, SA10_RS19755, WP_000561696.1, SA10_RS19395, WP_001132983.1, SA10_RS21300, SA10_RS25795, SA10_RS29310, WP_000948795.1, WP_000983569.1, WP_000818621.1